Path2Models BMID000000141380: Ubiquinone and other terpenoid-quinone biosynthesis
Organism: Granulicella tundricola MP5ACTX9
9 reactions and 7 genes.
The model assigns no subsystems; reactions are grouped by the KEGG pathway of their KEGG reaction, so a group may be only a fragment of its pathway. Arrows are two-way because the pipeline did not curate directions.

1. 4-hydroxy-3-polyprenylbenzoate carboxy-lyase (MNXR59754_i), EC 4.1.1.-
   H(+) + 4-Hydroxy-3-polyprenylbenzoate <=> CO(2) + 2-Polyprenylphenol  (intracellular)
   Genes: AciX9_1356 or AciX9_1402

2. 3-octaprenyl-4-hydroxybenzoate carboxy-lyase (MNXR3978_i), EC 4.1.1.-
   H(+) + 4-hydroxy-3-octaprenylbenzoate <=> CO(2) + 2-octaprenylphenol  (intracellular)
   Genes: AciX9_1356 or AciX9_1402

3. R06859 (MNXR60302_i), EC 2.1.1.163
   H(+) + Phylloquinone + S-adenosyl-L-homocysteine <=> S-adenosyl-L-methionine + demethylphylloquinone  (intracellular)
   Genes: AciX9_1146

4. S-adenosyl-L-methione:demethylmenaquinone methyltransferase (MNXR59755_i), EC 2.1.1.163
   H(+) + S-adenosyl-L-homocysteine + Menaquinone <=> S-adenosyl-L-methionine + 2-Demethylmenaquinone  (intracellular)
   Genes: AciX9_1146

5. R08774 (MNXR60917_i), EC 2.1.1.201
   S-adenosyl-L-homocysteine + 2-Polyprenyl-3-methyl-6-methoxy-1,4-benzoquinone <=> S-adenosyl-L-methionine + 2-Polyprenyl-6-methoxy-1,4-benzoquinone  (intracellular)
   Genes: AciX9_1146

6. methyltransferase (MNXR56039_i), EC 2.1.1.163, 2.1.1.201
   H(+) + S-adenosyl-L-homocysteine + 2-Octaprenyl-3-methyl-6-methoxy-1,4-benzoquinone <=> S-adenosyl-L-methionine + 6-methoxy-2-octaprenyl-1,4-benzoquinone  (intracellular)
   Genes: AciX9_1146

7. L-tyrosine:2-oxoglutarate aminotransferase (MNXR32524_i), EC 2.6.1.1, 2.6.1.5, 2.6.1.57, 2.6.1.9
   2-oxoglutarate + L-tyrosine zwitterion <=> 3-(4-hydroxyphenyl)pyruvate + L-glutamate  (intracellular)
   Genes: AciX9_2835 or AciX9_2900 or AciX9_3064

8. Polyisopentenylpyrolinate:4-hydroxybenzoate nonaprenyltransferase (MNXR59756_i), EC 2.5.1.-, 2.5.1.39
   H(+) + diphosphate(3-) + 4-Hydroxy-3-polyprenylbenzoate <=> 4-hydroxybenzoate + all-trans-Polyprenyl diphosphate  (intracellular)
   Genes: AciX9_2640

9. all-trans-octaprenyl-diphosphate:4-hydroxybenzoate 3-octaprenyltransferase (MNXR55621_i), EC 2.5.1.-, 2.5.1.39
   4-hydroxybenzoate + all-trans-Octaprenyl diphosphate <=> diphosphate(3-) + 4-hydroxy-3-octaprenylbenzoate  (intracellular)
   Genes: AciX9_2640